742766.3 (emmamglass/ProbioticsAndWomensHealth): Ether lipid metabolism
Organism: Dysgonomonas gadei ATCC BAA-286
3 reactions and 3 genes.
The model file names no subsystems; reactions are grouped by the subsystem or pathway that their identifiers have in BiGG, VMH, KEGG or MetaCyc, so a group may be only a fragment of its pathway.
The model names genes by KEGG entries, such as pox:MB84_26790. These are probably homologs, not this organism's own genes.

- Plasmenylethanolamine + H2O <-> Aminoethanol + 2-Acyl-1-(1-alkenyl)-sn-glycero-3-phosphate + H+ in the cytosol. R07385 (EC 3.1.4.4), encoded by pox:MB84_26790.
- 1-Radyl-2-acyl-sn-glycero-3-phosphocholine + H2O <-> 1-Alkyl-sn-glycero-3-phosphocholine + Carboxylic acid + H+ in the cytosol. Plasmanylcholine 2-acylhydrolase (EC 3.1.1.4), encoded by dys:G7050_10600 or pet:PEIBARAKI_4387.
- H2O + Plasmenylethanolamine <-> 1-Alkenylglycerophosphoethanolamine + Carboxylic acid + H+ in the cytosol. Plasmenylethanolamine 2-acylhydrolase (EC 3.1.1.4), encoded by dys:G7050_10600 or pet:PEIBARAKI_4387.

Genes: pox:MB84_26790, dys:G7050_10600, pet:PEIBARAKI_4387